One subsystem of Path2Models BMID000000142758, a genome-scale metabolic model of Streptococcus salivarius (strain 57.I): 2 reactions and 1 gene.
The model assigns no subsystems; reactions are grouped by the KEGG pathway of their KEGG reaction, so a group may be only a fragment of its pathway. Arrows are two-way because the pipeline did not curate directions.

- AMP + a [lipoyl-carrier protein] N6-lipoyl-L-lysine <-> lipoyl-AMP(1-) + apoprotein in the intracellular. R07771 (EC 2.7.7.63), encoded by Ssal_01112.
- H(+) + lipoate + ATP <-> diphosphate(3-) + lipoyl-AMP(1-) in the intracellular. ATP:lipoate adenylyltransferase (EC 2.7.7.63), encoded by Ssal_01112.

Subsystem: Lipoic acid metabolism